A KEGG organism pathway
Organism: Paenibacillus sp. JNUCC32 (Prokaryotes > Bacteria > Bacilli > Paenibacillus)
Projected from a reference pathway through KEGG orthologs, so not all of it need apply to this organism.
Only part of this genome's gene assignments is listed here.

## Genes
* JNUCC32_27325: undecaprenyl/decaprenyl-phosphate alpha-N-acetylglucosaminyl 1-phosphate transferase [K02851; EC 2.7.8.33, 2.7.8.35]

Name of this pathway: O-Antigen repeat unit biosynthesis - Paenibacillus sp. JNUCC32
KEGG pathway pajn00542
Class: Metabolism > Glycan biosynthesis and metabolism
